Terpenoid backbone biosynthesis - Leclercia sp. W6
KEGG pathway ley00900
Organism: Leclercia sp. W6 (Prokaryotes > Bacteria > Enterobacteria > Leclercia)
Derived from the reference map by orthology, which does not show that the pathway is active here.
Class: Metabolism > Metabolism of terpenoids and polyketides

C5 isoprenoid biosynthesis, non-mevalonate pathway (module M00096, complete in this genome)
1) D-Glyceraldehyde 3-phosphate + Pyruvate <=> 1-Deoxy-D-xylulose 5-phosphate. Pyruvate + D-Glyceraldehyde 3-phosphate <=> 1-Deoxy-D-xylulose 5-phosphate + CO2 (R05636, EC 2.2.1.7). Catalysed by 1-deoxy-D-xylulose-5-phosphate synthase: DVA43_12785.
2) 1-Deoxy-D-xylulose 5-phosphate => 2-C-Methyl-D-erythritol 4-phosphate. 2-C-Methyl-D-erythritol 4-phosphate + NADP+ <=> 1-Deoxy-D-xylulose 5-phosphate + NADPH + H+ (R05688, EC 1.1.1.267). Catalysed by 1-deoxy-D-xylulose-5-phosphate reductoisomerase: DVA43_13630.
3) 2-C-Methyl-D-erythritol 4-phosphate => 4-(Cytidine 5'-diphospho)-2-C-methyl-D-erythritol. 2-C-Methyl-D-erythritol 4-phosphate + CTP <=> 4-(Cytidine 5'-diphospho)-2-C-methyl-D-erythritol + Diphosphate (R05633, EC 2.7.7.60). Catalysed by 2-C-methyl-D-erythritol 4-phosphate cytidylyltransferase: DVA43_23305.
4) 4-(Cytidine 5'-diphospho)-2-C-methyl-D-erythritol => 2-Phospho-4-(cytidine 5'-diphospho)-2-C-methyl-D-erythritol. 4-(Cytidine 5'-diphospho)-2-C-methyl-D-erythritol + ATP <=> 2-Phospho-4-(cytidine 5'-diphospho)-2-C-methyl-D-erythritol + ADP (R05634, EC 2.7.1.148). Catalysed by 4-diphosphocytidyl-2-C-methyl-D-erythritol kinase: DVA43_04390.
5) 2-Phospho-4-(cytidine 5'-diphospho)-2-C-methyl-D-erythritol => 2-C-Methyl-D-erythritol 2,4-cyclodiphosphate. 2-Phospho-4-(cytidine 5'-diphospho)-2-C-methyl-D-erythritol <=> 2-C-Methyl-D-erythritol 2,4-cyclodiphosphate + CMP (R05637, EC 4.6.1.12). Catalysed by 2-C-methyl-D-erythritol 2,4-cyclodiphosphate synthase: DVA43_23310.
6) 2-C-Methyl-D-erythritol 2,4-cyclodiphosphate => 1-Hydroxy-2-methyl-2-butenyl 4-diphosphate. 2-C-Methyl-D-erythritol 2,4-cyclodiphosphate + 2 Reduced ferredoxin <=> 1-Hydroxy-2-methyl-2-butenyl 4-diphosphate + H2O + 2 Oxidized ferredoxin (R08689, EC 1.17.7.1). Catalysed by (E)-4-hydroxy-3-methylbut-2-enyl-diphosphate synthase: DVA43_00580. Alternatively: 1-Hydroxy-2-methyl-2-butenyl 4-diphosphate + H2O + Oxidized flavodoxin <=> 2-C-Methyl-D-erythritol 2,4-cyclodiphosphate + Reduced flavodoxin (R10859, EC 1.17.7.3). Catalysed by (E)-4-hydroxy-3-methylbut-2-enyl-diphosphate synthase: DVA43_00580.
7) 1-Hydroxy-2-methyl-2-butenyl 4-diphosphate => Isopentenyl diphosphate. 1-Hydroxy-2-methyl-2-butenyl 4-diphosphate + 2 Reduced ferredoxin + 2 H+ <=> Isopentenyl diphosphate + 2 Oxidized ferredoxin + H2O (R05884, EC 1.17.7.4). Catalysed by 4-hydroxy-3-methylbut-2-en-1-yl diphosphate reductase: DVA43_14300.
8) Isopentenyl diphosphate <=> Dimethylallyl diphosphate (R01123, EC 5.3.3.2). Catalysed by isopentenyl-diphosphate Delta-isomerase: DVA43_10565, DVA43_22805.

C10-C20 isoprenoid biosynthesis, bacteria (module M00364, complete in this genome)
1) Dimethylallyl diphosphate + Isopentenyl diphosphate => Geranyl diphosphate. Dimethylallyl diphosphate + Isopentenyl diphosphate <=> Diphosphate + Geranyl diphosphate (R01658, EC 2.5.1.1). Catalysed by farnesyl diphosphate synthase: DVA43_12780; geranylgeranyl diphosphate synthase, type II: DVA43_10570.
2) Geranyl diphosphate + Isopentenyl diphosphate => trans,trans-Farnesyl diphosphate. Geranyl diphosphate + Isopentenyl diphosphate <=> Diphosphate + trans,trans-Farnesyl diphosphate (R02003, EC 2.5.1.10). Catalysed by farnesyl diphosphate synthase: DVA43_12780; geranylgeranyl diphosphate synthase, type II: DVA43_10570.
3) trans,trans-Farnesyl diphosphate + Isopentenyl diphosphate => Geranylgeranyl diphosphate. trans,trans-Farnesyl diphosphate + Isopentenyl diphosphate <=> Diphosphate + Geranylgeranyl diphosphate (R02061, EC 2.5.1.29). Catalysed by geranylgeranyl diphosphate synthase, type II: DVA43_10570.

Further reactions
Acetyl-CoA <=> Acetoacetyl-CoA. 2 Acetyl-CoA <=> CoA + Acetoacetyl-CoA (R00238, EC 2.3.1.9). Catalysed by acetyl-CoA C-acetyltransferase: DVA43_22890.
trans-Anhydromevalonate 5-phosphate => Isopentenyl phosphate. trans-Anhydromevalonate 5-phosphate <=> Isopentenyl phosphate + CO2 (R12895, EC 4.1.1.126). Catalysed by flavin prenyltransferase: DVA43_01585, DVA43_23360.
1-Hydroxy-2-methyl-2-butenyl 4-diphosphate => Dimethylallyl diphosphate. Dimethylallyl diphosphate + 2 Oxidized ferredoxin + H2O <=> 1-Hydroxy-2-methyl-2-butenyl 4-diphosphate + 2 Reduced ferredoxin + 2 H+ (R08210, EC 1.17.7.4). Catalysed by 4-hydroxy-3-methylbut-2-en-1-yl diphosphate reductase: DVA43_14300.
trans,trans-Farnesyl diphosphate => di-trans,poly-cis-Undecaprenyl diphosphate. trans,trans-Farnesyl diphosphate + 8 Isopentenyl diphosphate <=> di-trans,poly-cis-Undecaprenyl diphosphate + 8 Diphosphate (R06447, EC 2.5.1.31). Catalysed by undecaprenyl diphosphate synthase: DVA43_13625.
trans,trans-Farnesyl diphosphate => all-trans-Octaprenyl diphosphate. trans,trans-Farnesyl diphosphate + 5 Isopentenyl diphosphate <=> all-trans-Octaprenyl diphosphate + 5 Diphosphate (R09248, EC 2.5.1.90). Catalysed by octaprenyl-diphosphate synthase: DVA43_20755.

Modules complete in this genome
C10-C20 isoprenoid biosynthesis, bacteria (M00364)
C5 isoprenoid biosynthesis, non-mevalonate pathway (M00096)
